inosine-5'-phosphate biosynthesis II in Bacteroides thetaiotaomicron
Subsystem of Generated by homology with MetaCyc database (JunGeng/Microbiota-D3), a genome-scale metabolic model of Bacteroides thetaiotaomicron. It holds 5 reactions and 5 genes.

1. inosine monophosphate cyclohydrolase;IMP cyclohydrolase, EC 3.5.4.10
   IMP + H2O <-> 5-formamido-1-(5-phospho-D-ribosyl)-imidazole-4-carboxamide  (system)
   Genes: NP_809431.1 or NP_812723.1

2. phosphoribosylaminoimidazolecarboxamide formyltransferase;AICAR transformylase;aminoimidazole carboxamide ribonucleotide formyltransferase, EC 2.1.2.3
   5-amino-1-(5-phospho-D-ribosyl)imidazole-4-carboxamide + FORMYL-THF-GLU-N <-> 5-formamido-1-(5-phospho-D-ribosyl)-imidazole-4-carboxamide + H4PteGlun  (system)
   Genes: NP_809431.1 or NP_812723.1

3. phosphoribosylaminoimidazole carboxylase, EC 4.1.1.21
   5-amino-1-(5-phospho-D-ribosyl)imidazole-4-carboxylate + 2 H+ <-> 5-amino-1-(5-phospho-beta-D-ribosyl)imidazole + CO2  (system)
   Genes: NP_811431.1

4. phosphoribosylaminoimidazole-succinocarboxamide synthase;phosphoribosylamidoimidazole-succinocarboxamide synthetase, EC 6.3.2.6
   ATP + L-aspartate + 5-amino-1-(5-phospho-D-ribosyl)imidazole-4-carboxylate -> ADP + 5'-phosphoribosyl-4-(N-succinocarboxamide)-5-aminoimidazole + H+ + phosphate  (system)
   Genes: NP_813128.1

5. adenylosuccinate lyase;SAICAR lyase;5'-phosphoribosyl-4-(N-succinocarboxamide)-5-aminoimidazole lyase, EC 4.3.2.2
   5'-phosphoribosyl-4-(N-succinocarboxamide)-5-aminoimidazole <-> 5-amino-1-(5-phospho-D-ribosyl)imidazole-4-carboxamide + fumarate  (system)
   Genes: NP_812782.1

Genes: NP_809431.1, NP_812723.1, NP_811431.1, NP_812782.1, NP_813128.1